Purine catabolism in Streptococcus pneumoniae GA14373
Subsystem of AGORA2 Streptococcus pneumoniae GA14373, a genome-scale metabolic model of Streptococcus pneumoniae GA14373, version 2.01. It holds 7 reactions and 6 genes.

reaction | equation | compartment | EC | gene rule | PMID
5AIZCDC: 5aizc decarboxylase | 5-amino-1-(5-phospho-D-ribosyl)imidazole-4-carboxylate + H+ → 5-amino-1-(5-phospho-D-ribosyl)imidazole + CO2 | cytosol | 4.1.1.21 | (CN81_RS04000 and CN81_RS03995) or CN81_RS04000 or CN81_RS03995 | -
PUNP2: Purine-Nucleoside Phosphorylase (Deoxyadenosine) | 2-deoxyadenosine + phosphate ⇌ 2-Deoxy-D-ribose 1-phosphate + Adenine | cytosol | 2.4.2.1 | CN81_RS07490 or CN81_RS07470 | -
PUNP4: Purine-Nucleoside Phosphorylase (Deoxyguanosine) | Deoxyguanosine + phosphate ⇌ 2-Deoxy-D-ribose 1-phosphate + Guanine | cytosol | 2.4.2.1, 2.4.2.4 | CN81_RS07490 or CN81_RS07470 | -
PUNP6: Purine-Nucleoside Phosphorylase (Deoxyinosine) | Deoxyinosine + phosphate ⇌ 2-Deoxy-D-ribose 1-phosphate + Hypoxanthine | cytosol | 2.4.2.1, 2.4.2.4 | CN81_RS07490 or CN81_RS07470 | -
PUNP5: Purine-Nucleoside Phosphorylase (Inosine) | Inosine + phosphate ⇌ Hypoxanthine + alpha-D-Ribose 1-phosphate | cytosol | 2.4.2.1, 2.4.2.15 | CN81_RS07470 or CN81_RS07490 | -
PUNP3: Purine-Nucleoside Phosphorylase (Guanosine) | Guanosine + phosphate ⇌ Guanine + alpha-D-Ribose 1-phosphate | cytosol | 2.4.2.1, 2.4.2.15 | CN81_RS07490 or CN81_RS07470 | -
XPPT: xanthine phosphoribosyltransferase | 5-Phospho-alpha-D-ribose 1-diphosphate + Xanthine → Diphosphate + Xanthosine 5-phosphate | cytosol | 2.4.2.22, 2.4.2.8 | CN81_RS14645 or CN81_RS12190 | -

Genes: CN81_RS04000, CN81_RS03995, CN81_RS07490, CN81_RS07470, CN81_RS14645, CN81_RS12190